One subsystem of AGORA2 Enterococcus faecalis FA2 2, a genome-scale metabolic model of Enterococcus faecalis FA2 2, version 2.01: 12 reactions and 17 genes.

1. S-adenosylhomocysteine nucleosidase reversible, EC 3.2.2.9
   S-Adenosyl-L-homocysteine + H2O <=> Adenine + S-Ribosyl-L-homocysteine  (cytosol)
   Genes: UCI_RS16865 and UCI_RS16865
   MetaNetX MNXR579

2. S-ribosylhomocysteine cleavage enzyme, EC 4.4.1.21
   S-Ribosyl-L-homocysteine => 4,5-dihydroxy-2,3-pentanedione + L-homocysteine  (cytosol)
   Genes: UCI_RS10540
   MetaNetX MNXR4623

3. Cystathionine Beta-Synthase, EC 4.2.1.22
   L-homocysteine + L-serine => L-cystathionine + H2O  (cytosol)
   Genes: 1158622.3.1808_5.peg or 1158622.3.297_8.peg
   Rhea 10115; KEGG R01290; MetaNetX MNXR97019

4. Cystathionine G-Lyase, EC 4.4.1.1
   L-cystathionine + H2O => 2-Oxobutanoate + L-cysteine + Ammonium  (cytosol)
   Genes: UCI_RS04990
   Rhea 14008; KEGG R01001; MetaNetX MNXR97012

5. Cysteine Desulfhydrase, EC 4.4.1.1
   L-cysteine + H2O => Hydrogen sulfide + Ammonium + Pyruvate  (cytosol)
   Genes: UCI_RS04990 or (UCI_RS05950 or UCI_RS06035)
   MetaNetX MNXR82085

6. cysteine synthase, EC 2.5.1.47
   O-Acetyl-L-serine + Hydrogen sulfide => Acetate + L-cysteine + H+  (cytosol)
   Genes: 1158622.3.1808_5.peg or 1158622.3.297_8.peg
   MetaNetX MNXR30965

7. cysteine synthase (Thiosulfate), EC 2.5.1.47
   O-Acetyl-L-serine + Reduced thioredoxin + thiosulfate(2-) <=> Acetate + L-cysteine + H+ + Sulfite + Oxidized thioredoxin  (cytosol)
   Genes: UCI_RS12555
   MetaNetX MNXR82091

8. L-methionine-S-oxide reductase, reversible, EC 1.8.4.13, 1.8.4.14
   L-Methionine Sulfoxide + Reduced thioredoxin <=> H2O + L-methionine + Oxidized thioredoxin  (cytosol)
   Genes: UCI_RS13005
   MetaNetX MNXR83306

9. Methionine Adenosyltransferase, EC 2.5.1.6
   ATP + H2O + L-methionine => S-Adenosyl-L-methionine + phosphate + Diphosphate  (cytosol)
   Genes: UCI_RS08615
   Rhea 21083; KEGG R00177; MetaNetX MNXR101407

10. cystathionine b-lyase, EC 4.4.1.8
   L-cystathionine + H2O => L-homocysteine + Ammonium + Pyruvate  (cytosol)
   Genes: 1158622.3.499_18.peg
   MetaNetX MNXR93712

11. Serine acetyltransferase (EC 2.3.1.30)
   Acetyl-CoA + L-serine => O-Acetyl-L-serine + CoA  (cytosol)
   Genes: 1158622.3.1363_3.peg or 1158622.3.83_1.peg
   MetaNetX MNXR4808

12. L-Serine Ammonia-Lyase Ec:4.3.1.17
   L-serine => Ammonium + Pyruvate  (cytosol)
   Genes: (UCI_RS04095 or UCI_RS16990) and (UCI_RS16985 or UCI_RS04090)
   MetaNetX MNXR84190

Genes: UCI_RS16865, UCI_RS04990, UCI_RS05950, UCI_RS06035, 1158622.3.1808_5.peg, 1158622.3.297_8.peg, UCI_RS12555, 1158622.3.499_18.peg, UCI_RS08615, UCI_RS13005, UCI_RS10540, 1158622.3.1363_3.peg, 1158622.3.83_1.peg, UCI_RS04095, UCI_RS16990, UCI_RS16985, UCI_RS04090

Subsystem: Methionine and cysteine metabolism